PWY-8328 in an organism or community that the file does not name
Subsystem of SRR22360819_bin.13 (ParkinsonLab/Chicken_microbiome), a genome-scale metabolic model of an organism or community that the file does not name. It holds 3 reactions and 1 gene.

1. Acetate:CoA ligase (AMP-forming) (rxn00175_c0), EC 6.2.1.1
   ATP + CoA + Acetate => H+ + AMP + PPi + Acetyl-CoA  (cytosol)
   Genes: k141_5624_3454_5097

2. ATP:acetate adenylyltransferase (rxn00226_c0), EC 6.2.1.1
   ATP + Acetate => PPi + Acetyl adenylate  (cytosol)
   Genes: k141_5624_3454_5097

3. acetyl adenylate:CoA acetyltransferase (rxn00176_c0), EC 6.2.1.1
   CoA + Acetyl adenylate => H+ + AMP + Acetyl-CoA  (cytosol)
   Genes: k141_5624_3454_5097